Valine, leucine, and isoleucine metabolism in an organism or community that the file does not name
Subsystem of NT5074 (franciscozorrilla/melanie_screen_GEMs), a genome-scale metabolic model of an organism or community that the file does not name. It holds 15 reactions and 13 genes.
The model file names no subsystems; reactions are grouped by the subsystem or pathway that their identifiers have in BiGG, VMH, KEGG or MetaCyc, so a group may be only a fragment of its pathway.

1. Acetolactate synthase (ACLS), EC 2.2.1.6
   H+ + 2 Pyruvate -> (S)-2-Acetolactate + CO2  (cytosol)
   Genes: NZ_CP050956_1_3655 or NZ_CP050956_1_459 or NZ_CP050956_1_460 or (NZ_CP050956_1_3655 and NZ_CP050956_1_460) or (NZ_CP050956_1_459 and NZ_CP050956_1_460)

2. Ketol-acid reductoisomerase (2,3-dihydroxy-3-methylbutanoate) (KARA1), EC 1.1.1.86
   (R)-2,3-Dihydroxy-3-methylbutanoate + NADP+ <-> (S)-2-Acetolactate + H+ + NADPH  (cytosol)

3. Dihydroxy-acid dehydratase (2,3-dihydroxy-3-methylbutanoate) (DHAD1), EC 4.2.1.9
   (R)-2,3-Dihydroxy-3-methylbutanoate -> 3-Methyl-2-oxobutanoate + H2O  (cytosol)
   Genes: NZ_CP050956_1_2696 or NZ_CP050956_1_461

4. 2-isopropylmalate synthase (IPPS), EC 2.3.3.13
   3-Methyl-2-oxobutanoate + Acetyl-CoA + H2O -> 3-Carboxy-3-hydroxy-4-methylpentanoate + CoA + H+  (cytosol)
   Genes: NZ_CP050956_1_444 or NZ_CP050956_1_447

5. 2-isopropylmalate hydratase (IPPMIb), EC 4.2.1.33
   2-Isopropylmaleate + H2O <-> 3-Carboxy-3-hydroxy-4-methylpentanoate  (cytosol)
   Genes: NZ_CP050956_1_446 or (NZ_CP050956_1_445 and NZ_CP050956_1_446)

6. Valine transaminase (VALTA), EC 2.6.1.6
   2-Oxoglutarate + L-Valine <-> 3-Methyl-2-oxobutanoate + L-Glutamate  (cytosol)
   Genes: NZ_CP050956_1_2903

7. Isoleucine transaminase (ILETA), EC 2.6.1.42
   2-Oxoglutarate + L-Isoleucine <-> (S)-3-Methyl-2-oxopentanoate + L-Glutamate  (cytosol)
   Genes: NZ_CP050956_1_2903

8. Leucine transaminase (LEUTA), EC 2.6.1.67
   2-Oxoglutarate + L-Leucine <-> 4-Methyl-2-oxopentanoate + L-Glutamate  (cytosol)
   Genes: NZ_CP050956_1_2903

9. 3-isopropylmalate dehydrogenase (IPMD), EC 1.1.1.85
   3-Carboxy-2-hydroxy-4-methylpentanoate + NAD+ -> 3-Carboxy-4-methyl-2-oxopentanoate + H+ + NADH  (cytosol)
   Genes: NZ_CP050956_1_442

10. 2-Oxo-4-methyl-3-carboxypentanoate decarboxylation (OMCDC), EC 1.1.1.85
   3-Carboxy-4-methyl-2-oxopentanoate + H+ -> 4-Methyl-2-oxopentanoate + CO2  (cytosol)
   Genes: NZ_CP050956_1_442 (can also be spontaneous)

11. 3-isopropylmalate dehydratase (IPPMIa), EC 4.2.1.33
   3-Carboxy-2-hydroxy-4-methylpentanoate <-> 2-Isopropylmaleate + H2O  (cytosol)
   Genes: NZ_CP050956_1_446 or (NZ_CP050956_1_445 and NZ_CP050956_1_446)

12. L-threonine deaminase (THRD_L), EC 4.3.1.19
   L-Threonine -> 2-Oxobutanoate + Ammonium  (cytosol)
   Genes: NZ_CP050956_1_328 or NZ_CP050956_1_3821

13. 2-aceto-2-hydroxybutanoate synthase (ACHBS), EC 2.2.1.6
   2-Oxobutanoate + H+ + Pyruvate -> (S)-2-Aceto-2-hydroxybutanoate + CO2  (cytosol)
   Genes: NZ_CP050956_1_3655 or NZ_CP050956_1_459 or NZ_CP050956_1_460 or (NZ_CP050956_1_3655 and NZ_CP050956_1_460) or (NZ_CP050956_1_459 and NZ_CP050956_1_460)

14. Ketol-acid reductoisomerase (2-Acetolactate) (KARA2), EC 1.1.1.86
   (S)-2-Aceto-2-hydroxybutanoate + H+ + NADPH <-> (R)-2,3-Dihydroxy-3-methylpentanoate + NADP+  (cytosol)

15. Dihydroxy-acid dehydratase (2,3-dihydroxy-3-methylpentanoate) (DHAD2), EC 4.2.1.9
   (R)-2,3-Dihydroxy-3-methylpentanoate -> (S)-3-Methyl-2-oxopentanoate + H2O  (cytosol)
   Genes: NZ_CP050956_1_2696 or NZ_CP050956_1_461

Genes: NZ_CP050956_1_3655, NZ_CP050956_1_459, NZ_CP050956_1_460, NZ_CP050956_1_2696, NZ_CP050956_1_461, NZ_CP050956_1_2903, NZ_CP050956_1_442, NZ_CP050956_1_446, NZ_CP050956_1_445, NZ_CP050956_1_444, NZ_CP050956_1_447, NZ_CP050956_1_328, NZ_CP050956_1_3821